Cardiolipin Biosynthesis CL(16:0/i-16:0/23:0/a-25:0) (SMP0208604)

Organism: Homo sapiens
Category: Metabolite Pathway / Metabolic

Summary:
Cardiolipin (CL) is an important component of the inner mitochondrial membrane where it constitutes about 20% of the total lipid composition. It is essential for the optimal function of numerous enzymes that are involved in mitochondrial energy metabolism (Wikipedia). Cardiolipin biosynthesis occurs mainly in the mitochondria, but there also exists an alternative synthesis route for CDP-diacylglycerol that takes place in the endoplasmic reticulum. This second route may supplement this pathway. All membrane-localized enzymes are coloured dark green in the image. First, dihydroxyacetone phosphate (or glycerone phosphate) from glycolysis is used by the cytosolic enzyme glycerol-3-phosphate dehydrogenase [NAD(+)] to synthesize sn-glycerol 3-phosphate. Second, the mitochondrial outer membrane enzyme glycerol-3-phosphate acyltransferase esterifies an acyl-group to the sn-1 position of sn-glycerol 3-phosphate to form 1-acyl-sn-glycerol 3-phosphate (lysophosphatidic acid or LPA). Third, the enzyme 1-acyl-sn-glycerol-3-phosphate acyltransferase converts LPA into phosphatidic acid (PA or 1,2-diacyl-sn-glycerol 3-phosphate) by esterifying an acyl-group to the sn-2 position of the glycerol backbone. PA is then transferred to the inner mitochondrial membrane to continue cardiolipin synthesis. Fourth, magnesium-dependent phosphatidate cytidylyltransferase catalyzes the conversion of PA into CDP-diacylglycerol. Fifth, CDP-diacylglycerol--glycerol-3-phosphate 3-phosphatidyltransferase synthesizes phosphatidylglycerophosphate (PGP). Sixth, phosphatidylglycerophosphatase and protein-tyrosine phosphatase dephosphorylates PGP to form phosphatidylglycerol (PG). Last, cardiolipin synthase catalyzes the synthesis of cardiolipin by transferring a phosphatidyl group from a second CDP-diacylglycerol to PG. It requires a divalent metal cation cofactor.

References:
PMID 16678169, PMID 21173190, PMID 22409430, PMID 16460752, PMID 24549054, PMID 7772607, PMID 14702039, PMID 17974005